GCA_000012845.1 (dienerlab/2026_strain_course): (R)- and (S)-3-hydroxybutanoate biosynthesis (engineered)
Organism: an organism or community that the file does not name
9 reactions and 1 gene.

- NADP + (R)-3-Hydroxyacyl-CoA <-> H+ + NADPH + 3-Oxoacyl-CoA in the cytosol. (3R)-3-Hydroxyacyl-CoA:NADP+ oxidoreductase (EC 1.1.1.36), no gene assigned.
- NAD + M_3_Hydroxybutyryl_CoA <-> 2 H+ + NADH + Acetoacetyl-CoA in the cytosol. 3_Hydroxybutyryl_CoA_reductase (EC 1.1.1.36), encoded by CP000140_1_1518.
- H+ + NADPH + Acetoacetyl-CoA -> NADP + (R)-3-Hydroxybutanoyl-CoA in the cytosol. (R)-3-Hydroxybutanoyl-CoA:NADP+ oxidoreductase (EC 1.1.1.36), encoded by CP000140_1_1518.
- 2 H+ + NADPH + Acetoacetyl-CoA -> NADP + 3-Hydroxybutanoyl-CoA in the cytosol. (S)-3-Hydroxybutanoyl-CoA:NADP+ oxidoreductase (EC 1.1.1.36), encoded by CP000140_1_1518.
- H+ + NADPH + 3-Oxodecanoyl-CoA <-> NADP + (R)-Hydroxydecanoyl-CoA in the cytosol. (3R)-3-Hydroxyacyl-CoA:NADP+ oxidoreductase (EC 1.1.1.36), encoded by CP000140_1_1518.
- H+ + NADPH + 3-Oxododecanoyl-CoA <-> NADP + (R)-3-Hydroxydodecanoyl-CoA in the cytosol. (R)-Hydroxyacyl-CoA:NADP oxidoreductase (EC 1.1.1.36), encoded by CP000140_1_1518.
- H+ + NADPH + 3-Oxotetradecanoyl-CoA <-> NADP + (R)-3-hydroxytetradecanoyl-coa in the cytosol. (3R)-3-Hydroxyacyl-CoA:NADP+ oxidoreductase (EC 1.1.1.36), encoded by CP000140_1_1518.
- H+ + NADPH + 3-Oxohexanoyl-CoA <-> NADP + (R)-Hydroxyhexanoyl-CoA in the cytosol. (3R)-3-Hydroxyacyl-CoA:NADP+ oxidoreductase (EC 1.1.1.36), encoded by CP000140_1_1518.
- H+ + NADPH + 3-Oxooctanoyl-CoA <-> NADP + (R)-Hydroxyoctanoyl-CoA in the cytosol. (3R)-3-Hydroxyacyl-CoA:NADP+ oxidoreductase (EC 1.1.1.36), encoded by CP000140_1_1518.